Path2Models BMID000000140586: Glycerophospholipid metabolism
Organism: Haemophilus ducreyi (strain 35000HP / ATCC 700724)
14 reactions and 27 genes.
The model assigns no subsystems; reactions are grouped by the KEGG pathway of their KEGG reaction, so a group may be only a fragment of its pathway. Arrows are two-way because the pipeline did not curate directions.

- H(+) + CMP + 3-sn-phosphatidyl-L-serine <=> a CDP-diacylglycerol + L-serine in the intracellular. CDP-diacylglycerol:L-serine 3-phosphatidyltransferase (EC 2.7.8.8), encoded by HD0271 or MetaCyc_GH5F_249_MONOMER. KEGG R01800.
- H(+) + diphosphate(3-) + a CDP-diacylglycerol <=> H(+) + a 1,2-diacylglycerol-3-phosphate + CTP(3-) in the intracellular. CTP:phosphatidate cytidyltransferase (EC 2.7.7.41), encoded by HD1193 or MetaCyc_GH5F_1089_MONOMER. KEGG R01799.
- a 1,2-diacylglycerol-3-phosphate + CoA <=> 1-acyl-sn-glycerol 3-phosphate + acyl-CoA in the intracellular. acyl-CoA:1-acyl-sn-glycerol-3-phosphate 2-O-acyltransferase (EC 2.3.1.51), encoded by HD0049 or MetaCyc_GH5F_51_MONOMER. KEGG R02241.
- CoA + 1-acyl-sn-glycerol 3-phosphate <=> acyl-CoA + sn-glycerol 3-phosphate(2-) in the intracellular. acyl-CoA:sn-glycerol-3-phosphate 1-O-acyltransferase (EC 2.3.1.15), encoded by HD0546 or HD0773 or HD0977 or MetaCyc_GH5F_703_MONOMER or MetaCyc_GH5F_897_MONOMER or MetaCyc_GH5F_501_MONOMER. KEGG R00851.
- H(+) + NADH(2-) + glycerone phosphate <=> sn-glycerol 3-phosphate(2-) + NAD(+) in the intracellular. sn-Glycerol-3-phosphate:NAD+ 2-oxidoreductase (EC 1.1.1.261, 1.1.1.8, 1.1.1.94), encoded by HD0660. KEGG R00842.
- H(+) + NADPH + glycerone phosphate <=> NADP(+) + sn-glycerol 3-phosphate(2-) in the intracellular. sn-Glycerol-3-phosphate:NADP+ 2-oxidoreductase (EC 1.1.1.261, 1.1.1.94), encoded by HD0660 or MetaCyc_GH5F_608_MONOMER. KEGG R00844.
- H(+) + sn-glycerol 3-phosphate(2-) + FAD <=> H(+) + FADH2 + glycerone phosphate in the intracellular. sn-Glycerol-3-phosphate:(acceptor) 2-oxidoreductase (EC 1.1.5.3, 1.1.99.5), encoded by HD1157 or HD1158 or HD1160. KEGG R00848.
- H2O + 3-(3-sn-phosphatidyl)-sn-glycerol 1-phosphate <=> sn-glycerol 3-phosphate(2-) + phosphate in the intracellular. Phosphatidylglycerophosphate phosphohydrolase (EC 3.1.3.27), encoded by HD0437 or HD1199 or MetaCyc_GH5F_412_MONOMER or MetaCyc_GH5F_1092_MONOMER. KEGG R02029.
- H(+) + CMP + 3-(3-sn-phosphatidyl)-sn-glycerol 1-phosphate <=> a CDP-diacylglycerol + sn-glycerol 3-phosphate(2-) in the intracellular. CDP-diacylglycerol:sn-glycerol-3-phosphate 3-phosphatidyltransferase (EC 2.7.8.5), encoded by HD1813 or MetaCyc_GH5F_1636_MONOMER. KEGG R01801.
- H(+) + a 1,2-diacylglycerol-3-phosphate + ADP <=> ATP + 1,2-diacyl-sn-glycerol in the intracellular. ATP:1,2-diacylglycerol 3-phosphotransferase (EC 2.7.1.107), encoded by HD1253 or MetaCyc_GH5F_1138_MONOMER. KEGG R02240.
- 1,2-diacyl-sn-glycerol + phosphate <=> a 1,2-diacylglycerol-3-phosphate + H2O in the intracellular. 1,2-diacyl-sn-glycerol 3-phosphate phosphohydrolase (EC 3.1.3.4, 3.1.3.81), encoded by HD1253. KEGG R02239.
- H(+) + a 1,2-diacylglycerol-3-phosphate + CDP <=> 1,2-diacyl-sn-glycerol + CTP(3-) in the intracellular. CTP:1,2-diacyl-sn-glycerol 3-phosphotransferase (EC 2.7.1.174), encoded by HD1253. KEGG R09944.
- ethanolamine + 3-sn-phosphatidyl-L-serine <=> sn-glycero-3-phosphoethanolamine zwitterion + L-serine in the intracellular. L-1-phosphatidylethanolamine:L-serine phosphatidyltransferase (EC 2.7.8.29), encoded by HD0649. KEGG R07376.
- H(+) + 3-sn-phosphatidyl-L-serine <=> CO(2) + sn-glycero-3-phosphoethanolamine zwitterion in the intracellular. Phsophatidyl-L-serine carboxy-lyase (EC 4.1.1.65), encoded by HD0649 or MetaCyc_GH5F_597_MONOMER. KEGG R02055.